L_acidophilus_NCFM (cumbof/muODE): L-leucine degradation I
Organism: an organism or community that the file does not name
3 reactions and 1 gene.

- 2-Oxoglutarate + L-Leucine <-> L-Glutamate + 4MOP in the cytosol. L-Leucine:2-oxoglutarate aminotransferase (EC 2.6.1.42), encoded by NC_006814_3_1266. KEGG R01090; MetaNetX MNXR96229.
- 2-Oxoglutarate + L-Valine <-> L-Glutamate + 3-Methyl-2-oxobutanoate in the cytosol. L-Valine:2-oxoglutarate aminotransferase (EC 2.6.1.42), encoded by NC_006814_3_1266. KEGG R01214; MetaNetX MNXR96230.
- 2-Oxoglutarate + L-Isoleucine <-> L-Glutamate + 3MOP in the cytosol. L-Isoleucine:2-oxoglutarate aminotransferase (EC 2.6.1.42), encoded by NC_006814_3_1266. KEGG R02199; MetaNetX MNXR96228.